De Novo Triacylglycerol Biosynthesis TG(a-21:0/i-20:0/14:0) (SMP0162912)

Organism: Bos taurus
Category: Metabolite Pathway / Metabolic
Propagated by homology from SMP0038622

Summary
A triglyceride (TG, triacylglycerol, TAG, or triacylglyceride) is an ester derived from glycerol and three fatty acids. Triglycerides are the main constituents of body fat in humans and other animals, as well as vegetable fat. They are also present in the blood to enable the bidirectional transference of adipose fat and blood glucose from the liver, and are a major component of human skin oils. (Wikipedia) De novo biosynthesis of triglycerides is also known as the phosphatidic acid pathway, and it is mainly associated with the liver and adipose tissue. All membrane-localized enzymes are coloured dark green in the image. First, dihydroxyacetone phosphate (or glycerone phosphate) from glycolysis is used by the cytosolic enzyme glycerol-3-phosphate dehydrogenase [NAD(+)] to synthesize sn-glycerol 3-phosphate. Second, the mitochondrial outer membrane enzyme glycerol-3-phosphate acyltransferase esterifies an acyl-group to the sn-1 position of sn-glycerol 3-phosphate to form 1-acyl-sn-glycerol 3-phosphate (lysophosphatidic acid or LPA). The next three steps are localized to the endoplasmic reticulum membrane. The enzyme 1-acyl-sn-glycerol-3-phosphate acyltransferase converts LPA into phosphatidic acid (1,2-diacyl-sn-glycerol 3-phosphate) by esterifying an acyl-group to the sn-2 position of the glycerol backbone. Next, magnesium-dependent phosphatidate phosphatase catalyzes the conversion of phosphatidic acid into diacylglycerol. Last, the enzyme diacylglycerol O-acyltransferase synthesizes triacylglycerol from diacylglycerol and a fatty acyl-CoA.

Proteins
Glycerol-3-phosphate dehydrogenase [NAD(+)], cytoplasmic (GPD1, Q5EA88)

Metabolites
Anteisoheneicosanoyl-CoA; Coenzyme A; DG(a-21:0/i-20:0/0:0); Dihydroxyacetone phosphate; Glycerol 3-phosphate; Hydrogen Ion; Isoeicosanoyl-CoA; LysoPA(a-21:0/0:0); NAD; NADH; PA(a-21:0/i-20:0); Phosphate; Tetradecanoyl-CoA ; TG(a-21:0/i-20:0/14:0); Water

Reactions among these elements
1. Dihydroxyacetone phosphate + NADH => Glycerol 3-phosphate + NAD; catalysed by Glycerol-3-phosphate dehydrogenase [NAD(+)], cytoplasmic (GPD1)
2. Anteisoheneicosanoyl-CoA + Glycerol 3-phosphate => Coenzyme A + LysoPA(a-21:0/0:0); catalysed by Glycerol-3-phosphate acyltransferase (GNPAT)
3. LysoPA(a-21:0/0:0) + Isoeicosanoyl-CoA => Coenzyme A + PA(a-21:0/i-20:0); catalysed by 1-Acyl-sn-glycerol-3-phosphate acyltransferase (AGPAT1)
4. PA(a-21:0/i-20:0) + Water => DG(a-21:0/i-20:0/0:0) + Phosphate; catalysed by Phosphatidate phosphatase
5. DG(a-21:0/i-20:0/0:0) + Tetradecanoyl-CoA  => TG(a-21:0/i-20:0/14:0) + Coenzyme A; catalysed by Diacylglycerol O-acyltransferase

References
PMID 16305752, PMID 16276094, PMID 11860120, PMID 19393038, PMID 11827942, PMID 12077321